Heme synthesis in Bacteroides thetaiotaomicron
Subsystem of Bacteroides_thetaiotaomicron_VPI_5482&Escherichia_coli_str_K_12_substr_MG1655 (Aruldoss-Immanuel/Community_model), a genome-scale metabolic model of Bacteroides thetaiotaomicron. It holds 14 reactions and 8 genes.

reaction | equation | compartment | EC | gene rule | PMID
Ferrochelatase, Cytosol | Fe2+ + Protoporphyrin -> 2 H+ + Protoheme | c org1 | - | - | -
Porphobilinogen Synthase | 2 5-Amino-4-oxopentanoate -> 2 H2O + H+ + Porphobilinogen | c org1 | - | - | -
Hydroxymethylbilane Synthase | H2O + 4 Porphobilinogen -> Hydroxymethylbilane + 4 Ammonium | c org1 | - | - | -
Uroporphyrinogen-Iii Synthase | Hydroxymethylbilane -> H2O + Uroporphyrinogen III | c org1 | - | - | -
Uroporphyrinogen Decarboxylase (Uroporphyrinogen Iii) | 4 H+ + Uroporphyrinogen III -> 4 CO2 + Coproporphyrinogen III | c org1 | - | - | -
Ferrochelatase, Cytosol | Fe2+ + Protoporphyrin -> 2 H+ + Protoheme | c org2 | - | 511145.12.peg.495_org2 | -
Heme O synthase | Farnesyl diphosphate + H2O + Protoheme -> Heme O + Diphosphate | c org2 | - | 511145.12.peg.445_org2 | -
glutamate-1-semialdehyde aminotransferase | L-Glutamate 1-semialdehyde <-> 5-Amino-4-oxopentanoate | c org2 | - | 511145.12.peg.160_org2 | -
Porphobilinogen Synthase | 2 5-Amino-4-oxopentanoate -> 2 H2O + H+ + Porphobilinogen | c org2 | - | 511145.12.peg.380_org2 | -
Hydroxymethylbilane Synthase | H2O + 4 Porphobilinogen -> Hydroxymethylbilane + 4 Ammonium | c org2 | - | 511145.12.peg.3920_org2 | -
Uroporphyrinogen-Iii Synthase | Hydroxymethylbilane -> H2O + Uroporphyrinogen III | c org2 | - | 511145.12.peg.3919_org2 | -
Uroporphyrinogen Decarboxylase (Uroporphyrinogen Iii) | 4 H+ + Uroporphyrinogen III -> 4 CO2 + Coproporphyrinogen III | c org2 | - | 511145.12.peg.4111_org2 | -
Coproporphyrinogen Oxidase (O2 Required) | Coproporphyrinogen III + 2 H+ + O2 -> 2 CO2 + 2 H2O + Protoporphyrinogen IX | c org2 | - | 511145.12.peg.2531_org2 | -
uroporphyrinogen decarboxylase (uroporphyrinogen I) | UroporphyrinogenI + 4 H+ -> 4 CO2 + Coproporphyrinogen I | c org2 | - | 511145.12.peg.4111_org2 | -

Genes: 511145.12.peg.2531_org2, 511145.12.peg.495_org2, 511145.12.peg.160_org2, 511145.12.peg.445_org2, 511145.12.peg.3920_org2, 511145.12.peg.380_org2, 511145.12.peg.3919_org2, 511145.12.peg.4111_org2